Oxidative Phosphorylation in Sinorhizobium meliloti 1021
Subsystem of Smeli (Unsaif/metabolic_modelling_advancements), a genome-scale metabolic model of Sinorhizobium meliloti 1021. It holds 30 reactions and 38 genes.
The model file names no subsystems; reactions are grouped by the subsystem or pathway that their identifiers have in BiGG, VMH, KEGG or MetaCyc, so a group may be only a fragment of its pathway.

1. Calcium transport via ABC system (CA2abc), EC 3.6.3.8
   ATP [cytosol] + H2O [cytosol] + Calcium [extracellular space] → ADP [cytosol] + Calcium [cytosol] + H+ [cytosol] + Phosphate [cytosol]
   Genes: NP_435871.1

2. CYO1b
   0.5 O2 + 2 Ferrocytochrome c C42H53FeN8O6S2 → H2O + 2 Ferricytochrome c  (cytosol)
   Genes: NP_385010.1 and NP_385011.1 and NP_385014.1 and NP_385015.2

3. Cytochrome oxidase bd (ubiquinol-8: 2 protons) (periplasm) (CYTBDpp)
   2 H+ [cytosol] + 0.5 O2 [cytosol] + Ubiquinol-8 [cytosol] → H2O [cytosol] + Ubiquinone-8 [cytosol] + 2 H+ [periplasm]
   Genes: NP_384664.1 and NP_384665.1

4. Cytochrome oxidase bo3 (ubiquinol-8: 2.5 protons) (CYTBO3)
   2.5 H+ [cytosol] + 0.5 O2 [cytosol] + Ubiquinol-8 [cytosol] → H2O [cytosol] + Ubiquinone-8 [cytosol] + 2.5 H+ [extracellular space]
   Genes: NP_437855.1 and NP_437856.1 and NP_437857.1 and YP_002122335.1

5. Cytochrome oxidase bo3 (ubiquinol-8: 4 protons) (periplasm) (CYTBO3_4pp)
   4 H+ [cytosol] + 0.5 O2 [cytosol] + Ubiquinol-8 [cytosol] → H2O [cytosol] + Ubiquinone-8 [cytosol] + 4 H+ [periplasm]
   Genes: NP_437855.1 and NP_437856.1 and NP_437857.1 and YP_002122335.1

6. Formate dehydrogenase (quinone-8: 2 protons) (FDH2), EC 1.2.2.1
   Formate [cytosol] + 3 H+ [cytosol] + Ubiquinone-8 [cytosol] → CO2 [cytosol] + Ubiquinol-8 [cytosol] + 2 H+ [extracellular space]
   Genes: NP_435247.1 and NP_435248.1 and NP_435249.1

7. Formate Dehydrogenase (menaquinone-8: 2 protons) (FDH3), EC 1.2.2.1
   Formate [cytosol] + 3 H+ [cytosol] + Menaquinone 8 [cytosol] → CO2 [cytosol] + Menaquinol 8 [cytosol] + 2 H+ [extracellular space]
   Genes: NP_435247.1 and NP_435248.1 and NP_435249.1

8. Formate dehydrogenase (quinone-8) (periplasm) (FDH4pp)
   2 H+ [cytosol] + Ubiquinone-8 [cytosol] + Formate [periplasm] → Ubiquinol-8 [cytosol] + CO2 [periplasm] + H+ [periplasm]
   Genes: (NP_435247.1 and NP_435249.1) or (NP_435248.1 and NP_435249.1) or (NP_435247.1 and NP_435248.1 and NP_435249.1)

9. Formate dehydrogenase (quinone-8) (periplasm) (FDH4pp_1), EC 1.2.2.1
   2 H+ [cytosol] + Ubiquinone-8 [cytosol] + Formate [periplasm] → CO2 [cytosol] + Ubiquinol-8 [cytosol] + H+ [periplasm]
   Genes: NP_435247.1 and NP_435248.1 and NP_435249.1

10. Formate Dehydrogenase (menaquinone-8) (periplasm) (FDH5pp)
   2 H+ [cytosol] + Menaquinone 8 [cytosol] + Formate [periplasm] → Menaquinol 8 [cytosol] + CO2 [periplasm] + H+ [periplasm]
   Genes: (NP_435248.1 and NP_435249.1) or (NP_435247.1 and NP_435248.1 and NP_435249.1)

11. Formate Dehydrogenase (menaquinone-8) (periplasm) (FDH5pp_1), EC 1.2.2.1
   2 H+ [cytosol] + Menaquinone 8 [cytosol] + Formate [periplasm] → CO2 [cytosol] + Menaquinol 8 [cytosol] + H+ [periplasm]
   Genes: NP_435247.1 and NP_435248.1 and NP_435249.1

12. Glycerol-3-phosphate dehydrogenase (ubiquinone-8) (G3PD5)
   Glycerol 3-phosphate + Ubiquinone-8 → Dihydroxyacetone phosphate + Ubiquinol-8  (cytosol)
   Genes: NP_386338.1

13. Glucose dehydrogenase (ubiquinone-8 as acceptor) (GLCDe)
   Ubiquinone-8 [cytosol] + D-Glucose [extracellular space] + H2O [extracellular space] → Ubiquinol-8 [cytosol] + D-Gluconate [extracellular space] + H+ [extracellular space]
   Genes: NP_385087.1

14. Glucose dehydrogenase (ubiquinone-8 as acceptor) (periplasm) (GLCDpp)
   Ubiquinone-8 [cytosol] + D-Glucose [periplasm] + H2O [periplasm] → Ubiquinol-8 [cytosol] + D-Gluconate [periplasm] + H+ [periplasm]
   Genes: NP_385087.1 or NP_436831.1

15. L-Lactate dehydrogenase (ubiquinone) (L_LACD2), EC 1.1.2.3
   L-Lactate + Ubiquinone-8 → Pyruvate + Ubiquinol-8  (cytosol)
   Genes: NP_384560.1 or NP_437683.1

16. Pyruvate oxidase (POX)
   H2O + Pyruvate + Ubiquinone-8 → Acetate + CO2 + Ubiquinol-8  (cytosol)
   Genes: NP_436635.1

17. L-Lactate dehydrogenase (menaquinone) (L_LACD3), EC 1.1.2.3
   L-Lactate + Menaquinone 8 → Menaquinol 8 + Pyruvate  (cytosol)
   Genes: NP_384560.1 or NP_437683.1

18. NADH dehydrogenase (menaquinone-8 & 0 protons) (NADH10)
   H+ + Menaquinone 8 + NADH → Menaquinol 8 + NAD+  (cytosol)
   Genes: NP_386185.1 or NP_436307.1

19. NADH dehydrogenase (ubiquinone-8 ) (NADH5)
   H+ + NADH + Ubiquinone-8 → NAD+ + Ubiquinol-8  (cytosol)
   Genes: NP_385385.1 or NP_386185.1

20. NADPH Quinone Reductase (Ubiquinone-8) (NADPHQR2)
   H+ + NADPH + Ubiquinone-8 → NADP+ + Ubiquinol-8  (cytosol)
   Genes: NP_385777.1 or NP_387022.1 or NP_436534.1

21. NADPH Quinone Reductase (Menaquinone-8) (NADPHQR3)
   H+ + Menaquinone 8 + NADPH → Menaquinol 8 + NADP+  (cytosol)
   Genes: NP_387022.1 or NP_436307.1

22. NAD transhydrogenase (NADTRHD), EC 1.6.1.3
   NAD+ + NADPH → NADH + NADP+  (cytosol)
   Genes: NP_385835.1 or (NP_386966.1 and NP_386968.1)

23. Nitrite Reductase (NADH) (NTRIR2x), EC 1.7.1.4
   5 H+ + 3 NADH + Nitrite → 2 H2O + 3 NAD+ + Ammonium  (cytosol)
   Genes: NP_437649.1 and NP_437650.1

24. QRr
   H+ + NADPH + Ubiquinone → NADP+ + Ubiquinol  (cytosol)
   Genes: NP_385059.1

25. NAD(P) transhydrogenase (THD2), EC 1.6.1.1
   NADH [cytosol] + NADP+ [cytosol] + 2 H+ [extracellular space] → 2 H+ [cytosol] + NAD+ [cytosol] + NADPH [cytosol]
   Genes: NP_386966.1 and NP_386968.1

26. NAD(P) transhydrogenase (periplasm) (THD2pp), EC 1.6.1.1
   NADH [cytosol] + NADP+ [cytosol] + 2 H+ [periplasm] → 2 H+ [cytosol] + NAD+ [cytosol] + NADPH [cytosol]
   Genes: NP_386966.1 and NP_386968.1

27. Thioredoxin reductase (NADPH) (TRDR), EC 1.8.1.9
   H+ + NADPH + Oxidized thioredoxin → NADP+ + Reduced thioredoxin  (cytosol)
   Genes: NP_384139.1 or NP_384466.1 or NP_385673.1 or NP_387340.1 or NP_436286.1 or (NP_384139.1 and NP_385673.1) or (NP_385673.1 and NP_387290.1)

28. NADH dehydrogenase (demethylmenaquinone-8 & 0 protons) (NADH9)
   2-Demethylmenaquinone 8 + H+ + NADH → 2-Demethylmenaquinol 8 + NAD+  (cytosol)
   Genes: NP_386185.1

29. Tetrathionate Dehydrogenase Demethylmenaquinol 8 periplasm (TETDHpp2)
   2-Demethylmenaquinol 8 [cytosol] + Tetrathionate [periplasm] → 2-Demethylmenaquinone 8 [cytosol] + 2 H+ [periplasm] + 2 Thiosulfate [periplasm]

30. NADPH Quinone Reductase (2-Demethylmenaquinone-8) (NADPHQR4)
   2-Demethylmenaquinone 8 + H+ + NADPH → 2-Demethylmenaquinol 8 + NADP+  (cytosol)
   Genes: NP_387022.1